One subsystem of Phenylobacterium-zucineum (paromita98/RECONSTRUCTION-OF-GENOME-SCALE-METABOLIC-MODEL), a genome-scale metabolic model of Phenylobacterium zucineum: 8 reactions and 8 genes.

reaction | equation | compartment | EC | gene rule | PMID
L-homocysteine hydrogen-sulfide-lyase (deaminating; 2-oxobutanoate-forming) | H2O + Homocysteine => H+ + NH3 + 2-Oxobutyrate + H2S | cytosol | 4.4.1.2 | NC_011144_1_2050757_2049495 or NC_011144_1_3358327_3359427 or NC_011144_1_67468_68616 | -
L-serine hydro-lyase (adding hydrogen sulfide, L-cysteine-forming) | H+ + L-Serine + H2S <=> H2O + L-Cysteine | cytosol | 4.2.1.22, 4.2.1.21 | NC_011144_1_66089_67426 | -
L-Cysteine hydrogen-sulfide-lyase (deaminating; pyruvate-forming) | H2O + L-Cysteine => Pyruvate + H+ + NH3 + H2S | cytosol | 4.4.1.1, 4.2.1.15 | NC_011144_1_1662120_1661029 or NC_011144_1_1838926_1840059 or NC_011144_1_3358402_3359433 or NC_011144_1_67492_68616 | -
L-homocysteine hydrogen-sulfide-lyase | Homocysteine <=> H+ + H2S + 2-Aminobut-2-enoate | cytosol | 4.4.1.2 | NC_011144_1_2050757_2049495 or NC_011144_1_3358327_3359427 or NC_011144_1_67468_68616 | -
2-Aminobut-2-enoate aminohydrolase (spontaneous) | H2O + 2-Aminobut-2-enoate => NH3 + 2-Oxobutyrate | cytosol | 4.4.1.1, 4.2.1.15 | NC_011144_1_2050757_2049495 or NC_011144_1_3358402_3359433 or NC_011144_1_67492_68616 | -
L-Serine hydro-lyase (adding homocysteine) | L-Serine + Homocysteine <=> H2O + Cystathionine | cytosol | 4.2.1.22, 4.2.1.21 | NC_011144_1_66089_67426 | -
L-Serine hydro-lyase (adding homocysteine) | L-Serine + Selenohomocysteine <=> H2O + Selenocystathionine | cytosol | 4.2.1.22, 4.2.1.21 | NC_011144_1_66089_67426 | -
L-serine hydro-lyase (adding homocysteine; L-cystathionine-forming) | L-Serine + Homocysteine <=> H2O + (2R)-2-azaniumyl-4-{[(2R)-2-azaniumyl-2-carboxylatoethyl]sulfanyl}butanoate | cytosol | 4.2.1.22, 4.2.1.21 | NC_011144_1_66089_67426 | -

Genes: NC_011144_1_1662120_1661029, NC_011144_1_1838926_1840059, NC_011144_1_3358402_3359433, NC_011144_1_67492_68616, NC_011144_1_2050757_2049495, NC_011144_1_3358327_3359427, NC_011144_1_67468_68616, NC_011144_1_66089_67426

Subsystem: hydrogen sulfide biosynthesis II (mammalian)